One subsystem of AGORA2 Lactobacillus rhamnosus Lc 705, a genome-scale metabolic model of Lactobacillus rhamnosus Lc 705, version 2.01: 12 reactions and 14 genes.
Reactions are grouped by the subsystem they have in other AGORA2 strains.

- ATP + NAD+ -> ADP + H+ + NADP+ in the cytoplasm. NAD Kinase (EC 2.7.1.23), encoded by EL173_RS04715 [WP_005687253.1] or LC705_RS04450. Rhea 18632; KEGG R00104; MetaNetX MNXR101882.
- dTTP + NAD+ -> dTDP + H+ + NADP+ in the cytoplasm. NAD kinase (dTTP) (EC 2.7.1.23), encoded by LC705_RS04450 or EL173_RS04715 [WP_005687253.1]. MetaNetX MNXR94325.
- ATP + H+ + NMN -> NAD+ + Diphosphate in the cytoplasm. nicotinamide-nucleotide adenylyltransferase (EC 2.7.7.1, 2.7.7.18), encoded by LC705_RS08230. Rhea 21363; KEGG R00137; MetaNetX MNXR95841.
- ADP + H+ + NMN -> ATP + N-Ribosylnicotinamide in the cytoplasm. NMN phosphatase (EC 3.1.3.2), encoded by LC705_RS07645. MetaNetX MNXR4644.
- phosphate + N-Ribosylnicotinamide <-> H+ + Nicotinamide + alpha-D-Ribose 1-phosphate in the cytoplasm. Purine-Nucleoside Phosphorylase (EC 2.4.2.-, 2.4.2.1), encoded by LC705_RS01445 or deoD [WP_005687642.1]. KEGG R02294; MetaNetX MNXR103048.
- H2O + Nicotinamide -> Nicotinate + Ammonium in the cytoplasm. nicotinamidase (EC 3.5.1.19), encoded by LC705_RS13045. MetaNetX MNXR83458.
- H+ + Nicotinate + 5-Phospho-alpha-D-ribose 1-diphosphate -> Nicotinate D-ribonucleotide + Diphosphate in the cytoplasm. NAPRTase (EC 2.4.2.11), encoded by LC705_RS13050 or WP_005690720.1 or LC705_RS08815 or WP_005689914.1. MetaNetX MNXR101910.
- ATP + H+ + Nicotinate D-ribonucleotide -> Deamino-NAD+ + Diphosphate in the cytoplasm. Nicotinate-Nucleotide Adenylyltransferase (EC 2.7.7.1, 2.7.7.18), encoded by 568704.3.1587_4.peg. Rhea 22863; KEGG R03005; MetaNetX MNXR101978.
- ATP + Deamino-NAD+ + Ammonium -> AMP + H+ + NAD+ + Diphosphate in the cytoplasm. NAD synthase (nh3) (EC 6.3.1.5, 6.3.5.1), encoded by 568704.3.1705.peg. Rhea 21191; KEGG R00189; MetaNetX MNXR101897.
- ATP + Deamino-NAD+ + L-glutamine + H2O -> AMP + L-glutamate + H+ + NAD+ + Diphosphate in the cytoplasm. NAD Synthase (Glutamine-Hydrolysing) (EC 6.3.5.1), encoded by WP_015764530.1. Rhea 24387; KEGG R00257; MetaNetX MNXR97678.
- 5,6-Dimethylbenzimidazole + Nicotinate D-ribonucleotide -> N1-(5-Phospho-alpha-D-ribosyl)-5,6-dimethylbenzimidazole + H+ + Nicotinate in the cytoplasm. Nicotinate-nucleotide dimethylbenzimidazole phosphoribosyltransferase (EC 2.4.2.21), no gene assigned. MetaNetX MNXR3837.
- H+ + Nicotinate + alpha-D-Ribose 1-phosphate <-> Nicotinate D-ribonucleoside + phosphate in the cytoplasm. nucleotide phosphatase (EC 2.4.2.1), encoded by LC705_RS01445 or deoD [WP_005687642.1]. MetaNetX MNXR3856.

Subsystem: NAD metabolism